S43_minglc_871_04-11-2021 (andreas-wagner-uzh/community-assembly-2022): Reactions with no subsystem (part 3 of 3)
Organism: an organism or community that the file does not name
732 reactions.

- dATP + sbt-D <=> dadp + sbt6p in the cytosol. dATP:D-hexose 6-phosphotransferase, no gene assigned.
- CTP + 2 H+ + 2 flxr => H2O + dCTP + 2 flxso in the cytosol. Ribonucleoside-triphosphate reductase (CTP) (flavodoxin), no gene assigned.
- H2O + dCTP => PPi + H+ + dcmp in the cytosol. ijo1366_ECOLI_674_NTPP3, no gene assigned.
- H2O + hisp => Phosphate + histd in the cytosol. ijo1366_ECOLI_937_HISTP, no gene assigned.
- H2O + 2 NAD + histd => 2 NADH + 3 H+ + L-Histidine in the cytosol. ijo1366_ECOLI_938_HISTD, no gene assigned.
- CTP + H+ + 1,2-dioctadec-11-enoyl-sn-glycerol 3-phosphate => PPi + CDP-1,2-dioctadec-11-enoylglycerol in the cytosol. ijo1366_ECOLI_647_DASYN181, no gene assigned.
- CTP + H+ + 2me4p => PPi + 4c2me in the cytosol. ijo1366_ECOLI_156_MEPCT, no gene assigned.
- ATP + 4c2me => 2-phospho-4-(cytidine 5'-diphospho)-2-C-methyl-D-erythritol + ADP + H+ in the cytosol. ijo1366_ECOLI_252_CDPMEK, no gene assigned.
- 2-phospho-4-(cytidine 5'-diphospho)-2-C-methyl-D-erythritol => CMP + 2mecdp in the cytosol. ijo1366_ECOLI_171_MECDPS, no gene assigned.
- NADH + 2mecdp => H2O + NAD + h2mb4p in the cytosol. ECOLI_157_MECDPDH2, no gene assigned.
- NADH + H+ + h2mb4p => H2O + NAD + dmpp in the cytosol. ijo1366_ECOLI_871_DMPPS, no gene assigned.
- ipdp + dmpp => PPi + Geranyldiphosphate in the cytosol. ijo1366_ECOLI_707_DMATT, no gene assigned.
- ipdp + Geranyldiphosphate => PPi + Farnesyldiphosphate in the cytosol. ijo1366_ECOLI_853_GRTT, no gene assigned.
- 8 ipdp + Farnesyldiphosphate => 8 PPi + udcpdp in the cytosol. Undecaprenyl diphosphate synthase, no gene assigned.
- H2O + udcpdp => Phosphate + H+ + Undecaprenylphosphate in the cytosol. Undecaprenyl-diphosphatase, no gene assigned.
- 5 ipdp + Farnesyldiphosphate => 5 PPi + octdp in the cytosol. ijo1366_ECOLI_767_OCTDPS, no gene assigned.
- 4hbz + octdp => PPi + 3ophb in the cytosol. ijo1366_ECOLI_255_HBZOPT, no gene assigned.
- H+ + 3ophb => CO2 + 2-Octaprenylphenol in the cytosol. ijo1366_ECOLI_239_OPHBDC, no gene assigned.
- CTP + L-Cysteine + 4-phosphopantothenate => PPi + CMP + H+ + (R)-4'-Phosphopantothenoyl-L-cysteine in the cytosol. ijo1366_ECOLI_259_PPNCL2, no gene assigned.
- H+ + (R)-4'-Phosphopantothenoyl-L-cysteine => CO2 + pan4p in the cytosol. ijo1366_ECOLI_260_PPCDC, no gene assigned.
- ATP + H+ + pan4p => PPi + dpcoa in the cytosol. ijo1366_ECOLI_521_PTPATi, no gene assigned.
- ATP + dpcoa => ADP + CoA + H+ in the cytosol. ijo1366_ECOLI_474_DPCOAK, no gene assigned.
- H2O + L-Glutamine + PRPP => PPi + L-Glutamate + 5-Phosphoribosylamine in the cytosol. ijo1366_ECOLI_818_GLUPRT, no gene assigned.
- H2O + ATP + L-Glutamine + xmp => PPi + AMP + L-Glutamate + 2 H+ + GMP in the cytosol. ijo1366_ECOLI_498_GMPS2, no gene assigned.
- H2O + GMP => Phosphate + gsn in the cytosol. ijo1366_ECOLI_851_NTD9, no gene assigned.
- ATP + gsn => ADP + H+ + GMP in the cytosol. ijo1366_ECOLI_514_GSNK, no gene assigned.
- ATP + GMP <=> ADP + gdp in the cytosol. ijo1366_ECOLI_513_GK1, no gene assigned.
- Phosphate + gsn <=> gua + r1p in the cytosol. ijo1366_ECOLI_857_PUNP3, no gene assigned.
- r1p <=> ribose-5-phosphate in the cytosol. ijo1366_ECOLI_1131_PPM, no gene assigned.
- ribose-5-phosphate <=> ru5p-D in the cytosol. ijo1366_ECOLI_1133_RPI, no gene assigned.
- ru5p-D <=> ara5p in the cytosol. ijo1366_ECOLI_1138_A5PISO, no gene assigned.
- ru5p-D => for + H+ + db4p in the cytosol. ijo1366_ECOLI_1137_DB4PS, no gene assigned.
- 4r5au + db4p => 2 H2O + Phosphate + dmlz in the cytosol. ijo1366_ECOLI_261_RBFSa, no gene assigned.
- 2 dmlz => Riboflavin + 4r5au in the cytosol. ijo1366_ECOLI_19_RBFSb, no gene assigned.
- Glucose-1-phosphate + Riboflavin <=> D-Glucose + fmn in the cytosol. D-Glucose-1-phosphate:riboflavin 5'-phosphotransferase, no gene assigned.
- O2 + D-Glucose <=> H2O2 + 2-Dehydro-D-glucose in the cytosol. Pyranose:oxygen 2-oxidoreductase, no gene assigned.
- ATP + fmn + H+ => PPi + FAD in the cytosol. ijo1366_ECOLI_486_FMNAT, no gene assigned.
- ATP + ribose-5-phosphate <=> AMP + H+ + PRPP in the cytosol. ijo1366_ECOLI_554_PRPPS, no gene assigned.
- ATP + PRPP => PPi + prbatp in the cytosol. ijo1366_ECOLI_548_ATPPRT, no gene assigned.
- H2O + prbatp => PPi + H+ + prbamp in the cytosol. ijo1366_ECOLI_1009_PRATPP, no gene assigned.
- H2O + prbamp => prfp in the cytosol. ijo1366_ECOLI_1008_PRAMPC, no gene assigned.
- prfp <=> prlp in the cytosol. ijo1366_ECOLI_1126_PRMICI, no gene assigned.
- L-Glutamine + prlp => L-Glutamate + H+ + eig3p + aicar in the cytosol. ijo1366_ECOLI_819_IG3PS, no gene assigned.
- eig3p => H2O + imacp in the cytosol. ijo1366_ECOLI_729_IGPDH, no gene assigned.
- 25aics <=> fum + aicar in the cytosol. ijo1366_ECOLI_73_ADSL2r, no gene assigned.
- L-Aspartate + fum => Succinate + H+ + iasp in the cytosol. ijo1366_ECOLI_438_ASPO5, no gene assigned.
- H2O + fum <=> L-Malate in the cytosol. ijo1366_ECOLI_772_FUM, no gene assigned.
- O2 + L-Malate => H2O2 + Oxaloacetate in the cytosol. (S)-Malate:oxygen oxidoreductase, no gene assigned.
- NAD + L-Malate => NADH + CO2 + Pyruvate in the cytosol. ijo1366_ECOLI_1078_ME1, no gene assigned.
- argsuc <=> L-Arginine + fum in the cytosol. ijo1366_ECOLI_426_ARGSL, no gene assigned.
- fum + dhor-S => Succinate + orot in the cytosol. Fumarate dependent DHORD, no gene assigned.
- PPi + orot5p <=> PRPP + orot in the cytosol. ijo1366_ECOLI_1114_ORPT, no gene assigned.
- H2O + L-Glutamine => L-Glutamate + NH3 in the cytosol. ijo1366_ECOLI_817_GLUN, no gene assigned.
- gam1p <=> gam6p in the cytosol. ijo1366_ECOLI_795_PGAMT, no gene assigned.
- C03812 <=> man6p in the cytosol. ECOLI_1089_PMANM, no gene assigned.
- 2,3-dihydroxybenzoylserine + H2O => L-Serine + 23dhb in the cytosol. ijo1366_ECOLI_67_DHBSH, no gene assigned.
- L-Serine + indole => H2O + L-Tryptophan in the cytosol. ijo1366_ECOLI_1059_TRPS2, no gene assigned.
- H2O + NADP + L-Tryptophan <=> NADPH + NH3 + H+ + Indolepyruvate in the cytosol. L-Tryptophan:NADP+ oxidoreductase (deaminating), no gene assigned.
- O2 + L-Tryptophan + Tetrahydrobiopterin <=> 5-Hydroxy-L-tryptophan + 4a-Hydroxytetrahydrobiopterin in the cytosol. L-tryptophan,tetrahydrobiopterin:oxygen, no gene assigned.
- NADP + L-Serine <=> NADPH + H+ + 2amsa in the cytosol. ijo1366_ECOLI_1109_LSERDHr, no gene assigned.
- ATP + L-Serine + H+ <=> PPi + L-seryl-AMP in the cytosol. ijo1366_ECOLI_522_SERASr, no gene assigned.
- L-Serine + Pyrazole <=> H2O + beta-Pyrazol-1-ylalanine in the cytosol. L-Serine hydro-lyase (adding pyrazole), no gene assigned.
- L-Serine + Selenohomocysteine => H2O + Selenocystathionine in the cytosol. L-Serine hydro-lyase (adding homocysteine), no gene assigned.
- L-Aspartate + cbp => Phosphate + H+ + cbasp in the cytosol. ijo1366_ECOLI_437_ASPCT, no gene assigned.
- H2O + dhor-S <=> H+ + cbasp in the cytosol. ijo1366_ECOLI_694_DHORTS, no gene assigned.
- 2-Octaprenyl-3-methyl-6-methoxy- 1,4-benzoquinol + 0.5 O2 => 2-Octaprenyl-3-methyl-5-hydroxy-6-methoxy-1,4-benzoquinol in the cytosol. ijo1366_ECOLI_165_OMMBLHX, no gene assigned.
- ATP + N-Acetyl-D-glucosamine => ADP + H+ + acgam6p in the cytosol. ijo1366_ECOLI_313_ACGAMK, no gene assigned.
- NADPH + 2 O2 + 2 no => NADP + H+ + 2 no3 in the cytosol. ijo1366_ECOLI_1110_NODOy, no gene assigned.
- H2O + GTP => PPi + Cyclic pyranopterin monophosphate; C18239 in the cytosol. Cyclic pyranopterin monophosphate synthase, no gene assigned.
- CoA + oxadpcoa => Acetyl-CoA + Succinyl-CoA in the cytosol. ijo1366_R00829, no gene assigned.
- Succinyl-CoA + hom-L => CoA + O-Succinyl-L-homoserine in the cytosol. ijo1366_ECOLI_1052_HSST, no gene assigned.
- Succinyl-CoA => L-methylmalonyl-CoA in the cytosol. ECOLI_1148_MMM2, no gene assigned.
- NAD + 16alpha-Hydroxysteroid <=> NADH + H+ + 16-Oxosteroid in the cytosol. 16alpha-Hydroxysteroid:NAD+ 16-oxidoreductase, no gene assigned.
- H2O + 2 O2 + adn <=> 2 H2O2 + 9-Riburonosyladenine in the cytosol. Nucleoside:oxygen 5'-oxidoreductase (H2O2-forming), no gene assigned.
- 2-Dehydro-L-gulonate + NADH + H+ => NAD + glcn in the cytosol. 2-Dehydro-L-gulonate reductase to gluconate (NADH), no gene assigned.
- ATP + glcn => ADP + H+ + 6pgc in the cytosol. ijo1366_ECOLI_496_GNK, no gene assigned.
- 6pgc => H2O + 2ddg6p in the cytosol. ijo1366_ECOLI_278_EDD, no gene assigned.
- 2ddg6p => Pyruvate + DL-Glyceraldehyde 3-phosphate in the cytosol. ijo1366_ECOLI_128_EDA, no gene assigned.
- ATP + f1p => ADP + H+ + D-fructose-1,6-bisphosphate in the cytosol. ijo1366_ECOLI_481_FRUK, no gene assigned.
- trdrd + metsox-R-L => H2O + L-Methionine + trdox in the cytosol. ECOLI_1093_METSOXR2, no gene assigned.
- methylthioribose-1-phosphate <=> methylthioribulose-1-phosphate in the cytosol. ECOLI_271_MTRI, no gene assigned.
- H2O + malttr => D-Glucose + Maltose in the cytosol. ijo1366_ECOLI_957_MLTG1, no gene assigned.
- Maltose + maltttr => D-Glucose + Maltopentaose in the cytosol. ijo1366_ECOLI_1085_AMALT2, no gene assigned.
- H2O + Maltopentaose => D-Glucose + maltttr in the cytosol. ijo1366_ECOLI_956_MLTG3, no gene assigned.
- Maltose + malttr => D-Glucose + maltttr in the cytosol. ijo1366_ECOLI_1084_AMALT1, no gene assigned.
- 2-Acyl-sn-glycero-3-phosphoglycerol (n-C16:0) + H2O => H+ + hdca + Glycerophosphoglycerol in the cytosol. ijo1366_ECOLI_112_LPLIPAL2G160, no gene assigned.
- Phosphate + Nebularine <=> Ribose 1-phosphate + Purine in the cytosol. Purine nucleoside:orthophosphate ribosyltransferase, no gene assigned.
- ATP + udp <=> ADP + UTP in the cytosol. ijo1366_ECOLI_570_NDPK2, no gene assigned.
- NADPH + H+ + 5apru => NADP + 5aprbu in the cytosol. ijo1366_ECOLI_265_APRAUR, no gene assigned.
- H2O + 5aprbu => Phosphate + 4r5au in the cytosol. ijo1366_ECOLI_264_PMDPHT, no gene assigned.
- H2O + O2 + 2,5-Dihydroxypyridine => for + Maleamate in the cytosol. 2,5-Dihydroxypyridine:oxygen 5,6-oxidoreductase, no gene assigned.
- H+ + orot5p => CO2 + ump in the cytosol. ijo1366_ECOLI_923_OMPDC, no gene assigned.
- ATP + H+ + cbi <=> Triphosphate + adocbi in the cytosol. Cobinamide adenyltransferase, no gene assigned.
- ATP + H+ + cbi <=> C03279 + adocbi in the cytosol. ECOLI_449_CBIAT, no gene assigned.
- ipdp + ditrans,tricis-Hexaprenyl diphosphate <=> PPi + ditrans,tetracis-Heptaprenyl diphosphate in the cytosol. ditrans,tricis-hexaprenyl-diphosphate:isopentenyl-diphosphatehexaprenylcistransferase, no gene assigned.
- NAD + Thiomorpholine 3-carboxylate <=> NADH + H+ + 3,4-Dehydrothiomorpholine-3-carboxylate in the cytosol. thiomorpholine-3-carboxylate:NAD+ 5,6-oxidoreductase, no gene assigned.
- NADP + Thiomorpholine 3-carboxylate <=> NADPH + H+ + 3,4-Dehydrothiomorpholine-3-carboxylate in the cytosol. thiomorpholine-3-carboxylate:NADP+ 5,6-oxidoreductase, no gene assigned.
- 4-Carboxy-4-hydroxy-2-oxoadipate <=> H2O + 4-Carboxy-2-oxo-3-hexenedioate in the cytosol. 4-Carboxy-4-hydroxy-2-oxoadipate hydro-lyase, no gene assigned.
- 2-Acyl-sn-glycero-3-phosphoglycerol (n-C18:0) + H2O => H+ + ocdca + Glycerophosphoglycerol in the cytosol. ijo1366_ECOLI_118_LPLIPAL2G180, no gene assigned.
- O2 + Pyrogallol <=> 4-Oxalocrotonate in the cytosol. 1,2,3-Trihydroxybenzene:oxygen 1,2-oxidoreductase (decyclizing), no gene assigned.
- H2O + damp => Phosphate + dad-2 in the cytosol. ijo1366_ECOLI_664_NTD6, no gene assigned.
- rbflvrd + 2 Aerobactin => 2 Fe2+ + 2 H+ + Riboflavin + 2 Aerobactin minus Fe3 in the cytosol. Aerobactin reductase, no gene assigned.
- H2O + cis-2-Methylaconitate => micit in the cytosol. ECOLI_154_MICITD, no gene assigned.
- H2O + AMP => ribose-5-phosphate + Adenine in the cytosol. ijo1366_ECOLI_401_AMPN, no gene assigned.
- (S)-3-Hydroxyoctadecanoyl-CoA <=> H2O + Trans-Octadec-2-enoyl-CoA in the cytosol. ijo1366_ECOLI_212_ECOAH8, no gene assigned.
- FAD + stcoa <=> fadh2 + Trans-Octadec-2-enoyl-CoA in the cytosol. ijo1366_ECOLI_743_ACOAD8f, no gene assigned.
- dtdprmn + Kdo-phospho-heptosyl-phospho-heptosyl-heptosyl-kdo2-lipidA => H+ + dTDP + Inner core oligosaccharide lipid A (E coli) in the cytosol. ijo1366_ECOLI_716_RHAT1, no gene assigned.
- arab-L <=> L-Ribulose in the cytosol. ijo1366_ECOLI_420_ARAI, no gene assigned.
- NADPH + H+ + 25dkglcn => NADP + 5dglcn in the cytosol. ijo1366_ECOLI_76_DKGLCNR2y, no gene assigned.
- NADPH + H+ + dxyl5p => NADP + 2me4p in the cytosol. ijo1366_ECOLI_724_DXPRIi, no gene assigned.
- udpg + Glucosyl-galactosyl-glucosyl-inner core oligosaccharide lipid A => udp + H+ + Glucosyl-glucosyl-galactosyl-glucosyl-inner core oligosaccharide lipid A in the cytosol. ijo1366_ECOLI_810_GLCTR3, no gene assigned.
- NAD + 3htdcoa => NADH + H+ + 3otdcoa in the cytosol. ECOLI_215_HACD6i, no gene assigned.
- 3 H2O + 2 NAD + 2,3-diketo-5-methylthio-1-phosphopentane => 2kmb + 2 NADH + Phosphate + for + 4 H+ in the cytosol. ECOLI_704_DKMPPD3, no gene assigned.
- H2O + GTP + H+ => xtp + NH3 in the cytosol. ijo1366_ECOLI_861_GTPHs, no gene assigned.
- fadh2 + 2 fecrm => FAD + 2 Fe2+ + 2 H+ + 2 fecrm-un in the cytosol. Ferrichrome reductase, no gene assigned.
- 2-octadec-11-enoyl-sn-glycerol 3-phosphate + H2O => 2 H+ + Glycerol-3-phosphate + Octadecenoate (n-C18:1) in the cytosol. ijo1366_ECOLI_160_LPLIPAL2A181, no gene assigned.
- Glycerol-3-phosphate + Q => Glycerone-phosphate + QH2 in the cytosol. ijo1366_ECOLI_843_G3PD5, no gene assigned.
- Glycerol-3-phosphate + CDP-1,2-dioctadecanoylglycerol => CMP + H+ + Phosphatidylglycerophosphate (dioctadecanoyl, n-C18:0) in the cytosol. ijo1366_ECOLI_605_PGSA180, no gene assigned.
- H2O + Phosphatidylglycerophosphate (dioctadecanoyl, n-C18:0) => Phosphate + Phosphatidylglycerol (dioctadecanoyl, n-C18:0) in the cytosol. ijo1366_ECOLI_1000_PGPP180, no gene assigned.
- Glycerol-3-phosphate + Octadecanoyl-phosphate (n-C18:0) => 1-octadecanoyl-sn-glycerol 3-phosphate + Phosphate + H+ in the cytosol. Acyl-phosphate:glycerol-3-phosphate acyltransferase (C18:0), no gene assigned.
- trdrd + metsox-S-L => H2O + L-Methionine + trdox in the cytosol. ijo1366_ECOLI_1094_METSOXR1, no gene assigned.
- NADP + 23dhmb <=> NADPH + H+ + alac-S in the cytosol. ijo1366_ECOLI_70_KARA1, no gene assigned.
- O2 + 1-Hydroxy-2-naphthoate <=> trans-2'-Carboxybenzalpyruvate in the cytosol. 1-Hydroxy-2-naphthoate:oxygen 1,2-oxidoreductase (decyclizing), no gene assigned.
- H2O + Glycerol 2-phosphate; C02979 => Phosphate + glyc in the cytosol. Glycerol-2-phosphate phosphatase, no gene assigned.
- 3 H2O + GTP => 2,5-Diamino-6-(ribosylamino)-4-(3H)-pyrimidinone 5'-phosphate + PPi + for + 2 H+ in the cytosol. ijo1366_ECOLI_860_GTPCII2, no gene assigned.
- 3c2hmp <=> H2O + 2ippm in the cytosol. ijo1366_ECOLI_179_IPPMIa, no gene assigned.
- NADPH + H+ + mthgxl => NADP + acetol in the cytosol. ijo1366_ECOLI_890_ALR2, no gene assigned.
- ser-D => Pyruvate + NH3 in the cytosol. ijo1366_ECOLI_1144_SERD_D, no gene assigned.
- H2O + Arylsulfate <=> Sulfate + Phenol in the cytosol. Phenol sulfate sulfohydrolase, no gene assigned.
- H2O + ATP + GTP + Sulfate => Phosphate + PPi + gdp + APS in the cytosol. ijo1366_ECOLI_517_SADT2, no gene assigned.
- H2O + 5,6alpha-Epoxy-5alpha-cholestane <=> 5alpha-Cholestan-5alpha,6beta-diol in the cytosol. rxn11623, no gene assigned.
- ATP + adn => ADP + AMP + H+ in the cytosol. ijo1366_ECOLI_341_ADNK1, no gene assigned.
- ATP + H+ + Glucose-1-phosphate => PPi + ADPglucose in the cytosol. ijo1366_ECOLI_491_GLGC, no gene assigned.
- ADPglucose => ADP + H+ + glycogen in the cytosol. ijo1366_ECOLI_351_GLCS1, no gene assigned.
- H2O + cgly => Glycine + L-Cysteine in the cytosol. ijo1366_ECOLI_616_AMPTASECG, no gene assigned.
- ATP + L-Tyrosine + L-Cysteine + dxyl5p => 4hba + H2O + CO2 + PPi + AMP + L-Alanine + H+ + 4mpetz in the cytosol. ECOLI_462_THZPSN, no gene assigned.
- H2O + NAD + 3alpha,7alpha-Dihydroxy-5beta-cholestan-26-al <=> NADH + H+ + 3alpha,7alpha-Dihydroxy-5beta-cholestanate in the cytosol. 3alpha,7alpha-Dihydroxy-5beta-cholestan-26-al:NAD+ oxidoreductase, no gene assigned.
- L-Aspartate => fum + NH3 in the cytosol. ijo1366_ECOLI_431_ASPT, no gene assigned.
- ATP + 4mhetz => ADP + H+ + 4mpetz in the cytosol. ijo1366_ECOLI_256_HETZK, no gene assigned.
- H2O + Hexadecanoyl-phosphate (n-C16:1) => Phosphate + 2 H+ + Hexadecenoate (n-C16:1) in the cytosol. Acylphosphatase (C16:1), no gene assigned.
- 23dhmp => H2O + 3mop in the cytosol. ijo1366_ECOLI_71_DHAD2, no gene assigned.
- H2O + NADP => NAD + Phosphate in the cytosol. ijo1366_ECOLI_972_NADPPPS, no gene assigned.
- H2O + 2 NAD + udpg => 2 NADH + 3 H+ + udpglcur in the cytosol. ijo1366_ECOLI_933_UDPGD, no gene assigned.
- Psicoselysine <=> Fructoselysine in the cytosol. ijo1366_ECOLI_1129_FRULYSE, no gene assigned.
- ATP + L-Aspartate + NH3 => PPi + AMP + H+ + L-Asparagine in the cytosol. ijo1366_ECOLI_434_ASNS2, no gene assigned.
- H2O + occoa => CoA + H+ + octa in the cytosol. ijo1366_ECOLI_982_FACOAE80, no gene assigned.
- H2O + acorn => Acetate + orn in the cytosol. ijo1366_ECOLI_325_ACODA, no gene assigned.
- cbp + orn <=> Phosphate + H+ + citr-L in the cytosol. ijo1366_ECOLI_588_OCBT, no gene assigned.
- ATP + L-Aspartate + citr-L => PPi + AMP + H+ + argsuc in the cytosol. ijo1366_ECOLI_432_ARGSS, no gene assigned.
- H+ + orn => CO2 + Putrescine in the cytosol. ijo1366_ECOLI_922_ORNDC, no gene assigned.
- Putrescine + ametam => H+ + 5mta + Spermidine in the cytosol. ijo1366_ECOLI_398_SPMS, no gene assigned.
- ATP + 2ddglcn => ADP + H+ + 2ddg6p in the cytosol. ijo1366_ECOLI_129_DDGLK, no gene assigned.
- NADH + H+ + lald-L <=> NAD + 12ppd-S in the cytosol. ijo1366_ECOLI_878_LCARS, no gene assigned.
- H2O + 6pgl => H+ + 6pgc in the cytosol. ijo1366_ECOLI_280_PGL, no gene assigned.
- NADP + Phosphate + aspsa <=> NADPH + H+ + 4-Phospho-L-aspartate in the cytosol. ijo1366_ECOLI_444_ASAD, no gene assigned.
- ATP + L-Aspartate <=> ADP + 4-Phospho-L-aspartate in the cytosol. ijo1366_ECOLI_436_ASPK, no gene assigned.
- H2O + NAD + D-Erythrose4-phosphate <=> NADH + 2 H+ + 4per in the cytosol. ijo1366_ECOLI_726_E4PD, no gene assigned.
- NAD + 4per <=> NADH + H+ + ohpb in the cytosol. ijo1366_ECOLI_258_PERD, no gene assigned.
- H2O + H+ + cytd => uri + NH3 in the cytosol. ijo1366_ECOLI_659_CYTD, no gene assigned.
- GTP + uri => gdp + H+ + ump in the cytosol. ijo1366_ECOLI_866_URIK2, no gene assigned.
- adphep-LD + Phospho-heptosyl-heptosyl-kdo2-lipidA => ADP + H+ + Heptosyl-phospho-heptosyl-heptosyl-kdo2-lipidA in the cytosol. ijo1366_ECOLI_356_HEPT3, no gene assigned.
- NAD + 2 CoA <=> NADH + H+ + CoA-disulfide in the cytosol. CoA:NAD+ oxidoreductase, no gene assigned.
- H2O + FAD + D-Alanine => Pyruvate + NH3 + fadh2 in the cytosol. ijo1366_ECOLI_379_DAAD, no gene assigned.
- dtdpglu <=> dTDP-galactose in the cytosol. dTDPglucose 4-epimerase, no gene assigned.
- Octadecenoyl-CoA (n-C18:1CoA) => Trans-Octadec-2-enoyl-CoA in the cytosol. ECOLI_1113_ODECOAI, no gene assigned.
- 2-dodecanoyl-sn-glycerol 3-phosphate + H2O => 2 H+ + Glycerol-3-phosphate + ddca in the cytosol. ijo1366_ECOLI_127_LPLIPAL2A120, no gene assigned.
- H2O + 1,2-dioctadecanoyl-sn-glycerol 3-phosphate => 1,2-Diacyl-sn-glycerol (dioctadecanoyl, n-C18:0) + Phosphate in the cytosol. ijo1366_ECOLI_990_PAPA180, no gene assigned.
- gdp + Glutaredoxin (reduced) => H2O + dGDP + Glutaredoxin (oxidized) in the cytosol. ijo1366_ECOLI_799_RNDR2b, no gene assigned.
- 2-tetradec-7-enoyl-sn-glycerol 3-phosphate + H2O => 2 H+ + Glycerol-3-phosphate + Tetradecenoate (n-C14:1) in the cytosol. ijo1366_ECOLI_176_LPLIPAL2A141, no gene assigned.
- 3-oxo-cis-vacc-11-enoyl-[acyl-carrier protein] + NADPH + H+ => (R)-3-hydroxy-cis-vacc-11-enoyl-[acyl-carrier protein] + NADP in the cytosol. ijo1366_ECOLI_225_3OAR181, no gene assigned.
- 2 5aop => 2 H2O + H+ + ppbng in the cytosol. ijo1366_ECOLI_3_PPBNGS, no gene assigned.
- H2O + 4 ppbng => Hydroxymethylbilane + 4 NH3 in the cytosol. ijo1366_ECOLI_934_HMBS, no gene assigned.
- Hydroxymethylbilane => H2O + UroporphyrinogenIII in the cytosol. ijo1366_ECOLI_1048_UPP3S, no gene assigned.
- 4 H+ + UroporphyrinogenIII => 4 CO2 + cpppg3 in the cytosol. ijo1366_ECOLI_39_UPPDC1, no gene assigned.
- H2O + O2 + sarcs => H2O2 + Glycine + Formaldehyde in the cytosol. ijo1366_ECOLI_979_SARCOX, no gene assigned.
- NADPH + H+ + Trans-3-cis-11-vacceoyl-[acyl-carrier protein] => NADP + Cis-octadec-11-enoyl-[acyl-carrier protein] (n-C18:1) in the cytosol. ijo1366_ECOLI_908_EAR181y, no gene assigned.
- fadh2 + 2 Generic ferrioxamine-Fe-III => FAD + 2 Fe2+ + 2 H+ + 2 feoxam-un in the cytosol. ECOLI_749_FEOXAMR1, no gene assigned.
- 2 NADPH + O2 + 2 H+ + Apigenin => H2O + 2 NADP + 2-Hydroxy-2,3-dihydrogenistein in the cytosol. apigenin,NADPH:oxygen oxidoreductase (isoflavanone-forming), no gene assigned.
- NADP + (-)-acetoin <=> NADPH + H+ + DTYL in the cytosol. (R)-Acetoin:NAD+ oxidoreductase, no gene assigned.
- O2 + Butanesulfonate + Reduced FMN => H2O + fmn + H+ + Sulfite + btal in the cytosol. ijo1366_ECOLI_586_FDMO4, no gene assigned.
- 3 H+ + hco3 + cynt => 2 CO2 + NH3 in the cytosol. ijo1366_ECOLI_653_CYNTAH, no gene assigned.
- Uracil 5-carboxylate => CO2 + ura in the cytosol. Uracil-5-carboxylate carboxy-lyase, no gene assigned.
- NADH + O2 + H+ + ura => NAD + Ureidoacrylate peracid in the cytosol. Pyrimidine oxygenase, no gene assigned.
- H2O + Ureidoacrylate peracid => H+ + cbm + Peroxyaminoacrylate in the cytosol. Peroxyureidoacrylate hydrolase, no gene assigned.
- H2O + cynt <=> cbm in the cytosol. carbamate hydro-lyase, no gene assigned.
- NADH + Peroxyaminoacrylate => 3-Aminoacrylate + H2O + NAD in the cytosol. Peroxyaminoacrylate reductase, no gene assigned.
- 3-Aminoacrylate + H2O + H+ => 3-Oxopropanoate + NH3 in the cytosol. 3-aminoacrylate hydrolase, no gene assigned.
- H2O + GTP => for + H+ + ahdt in the cytosol. ijo1366_ECOLI_862_GTPCI, no gene assigned.
- H2O + ahdt => PPi + H+ + dhpmp in the cytosol. ijo1366_ECOLI_361_DNTPPA, no gene assigned.
- ATP + thymd => ADP + H+ + dtmp in the cytosol. ijo1366_ECOLI_566_TMDK1, no gene assigned.
- Phosphate + H+ + Octadecanoyl-ACP (n-C18:0ACP) => ACP + Octadecanoyl-phosphate (n-C18:0) in the cytosol. Acyl-(acyl carrier protein):phosphate acyltransferase (C18:0), no gene assigned.
- glcr => H2O + 5dh4dglc in the cytosol. ijo1366_ECOLI_815_GLCRD, no gene assigned.
- NAD + 3c2hmp => NADH + H+ + 3c4mop in the cytosol. ijo1366_ECOLI_178_IPMD, no gene assigned.
- H+ + 3c4mop => CO2 + 4mop in the cytosol. ijo1366_ECOLI_180_OMCDC, no gene assigned.
- ATP + pydx => ADP + Pyridoxal phosphate + H+ in the cytosol. ijo1366_ECOLI_550_PYDXK, no gene assigned.
- 2 cpgn + Reduced FMN => 2 Fe2+ + fmn + 2 H+ + 2 cpgn-un in the cytosol. ijo1366_ECOLI_17_CPGNR2, no gene assigned.
- rbflvrd + 2 Generic ferrioxamine-Fe-III => 2 Fe2+ + 2 H+ + Riboflavin + 2 feoxam-un in the cytosol. Ferroxamine reductase, no gene assigned.
- H2O + sucglu => L-Glutamate + Succinate in the cytosol. ijo1366_ECOLI_1020_SGDS, no gene assigned.
- NADPH + O2 + H+ + 4,4-Dimethyl-5alpha-cholest-7-en-3beta-ol <=> H2O + NADP + 4beta-Hydroxymethyl-4alpha-methyl-5alpha-cholest-7-en-3beta-ol in the cytosol. 4,4-dimethyl-5a-cholest-7-en-3b-ol,hydrogen-donor:oxygen, no gene assigned.
- NADPH + O2 + H+ + 4beta-Hydroxymethyl-4alpha-methyl-5alpha-cholest-7-en-3beta-ol <=> 2 H2O + NADP + 3beta-Hydroxy-4beta-methyl-5alpha-cholest-7-ene-4alpha-carbaldehyde in the cytosol. 4,4-dimethyl-5a-cholest-7-en-3b-ol,hydrogen-donor:oxygen, no gene assigned.
- NADH + O2 + H+ + 3beta-Hydroxy-4beta-methyl-5alpha-cholest-7-ene-4alpha-carbaldehyde <=> H2O + NAD + 3beta-Hydroxy-4beta-methyl-5alpha-cholest-7-ene-4alpha-carboxylate in the cytosol. 3beta-hydroxy-4beta-methyl-5alpha-cholest-7-ene-4alpha-, no gene assigned.
- NADPH + H+ + 2dhp => NADP + pant-R in the cytosol. ijo1366_ECOLI_136_DPR, no gene assigned.
- ATP + ala-B + pant-R => PPi + AMP + H+ + pnto-R in the cytosol. ijo1366_ECOLI_378_PANTS, no gene assigned.
- ATP + pnto-R => ADP + H+ + 4-phosphopantothenate in the cytosol. ijo1366_ECOLI_545_PNTK, no gene assigned.
- Tetradecenoyl-CoA (n-C14:1CoA) => (2E)-Tetradecenoyl-CoA in the cytosol. ECOLI_1152_TDECOAI, no gene assigned.
- H2O + FAD + Deoxycholate <=> Cholate + fadh2 in the cytosol. deoxycholate:FAD oxidoreductase (7alpha-dehydroxylating), no gene assigned.
- 2-Acyl-sn-glycero-3-phosphoethanolamine (n-C14:0) + H2O => H+ + g3pe + ttdca in the cytosol. ijo1366_ECOLI_85_LPLIPAL2E140, no gene assigned.
- H2O + g3pe => H+ + Glycerol-3-phosphate + etha in the cytosol. ijo1366_ECOLI_780_GPDDA2, no gene assigned.
- NADPH + H+ + Cinchoninone <=> NADP + Cinchonidine in the cytosol. Cinchoninone:NADPH oxidoreductase (epimerizing), no gene assigned.
- 2-Acyl-sn-glycero-3-phosphoglycerol (n-C16:1) + H2O => H+ + Glycerophosphoglycerol + Hexadecenoate (n-C16:1) in the cytosol. ijo1366_ECOLI_115_LPLIPAL2G161, no gene assigned.
- H2O + GTP => Phosphate + gdp + H+ in the cytosol. ijo1366_ECOLI_863_NTP3, no gene assigned.
- NAD + 3hdcoa => NADH + H+ + 3odcoa in the cytosol. ECOLI_193_HACD4i, no gene assigned.
- 26dap-LL <=> 26dap-M in the cytosol. ijo1366_ECOLI_78_DAPE, no gene assigned.
- H+ + 26dap-M => CO2 + L-Lysine in the cytosol. ijo1366_ECOLI_80_DAPDC, no gene assigned.
- H2O + tre => 2 D-Glucose in the cytosol. ijo1366_ECOLI_1025_TREH, no gene assigned.
- ATP + 2 D-Alanine <=> ADP + Phosphate + H+ + alaala in the cytosol. ijo1366_ECOLI_5_ALAALAr, no gene assigned.
- ATP + CoA + pac => PPi + AMP + phaccoa in the cytosol. ijo1366_ECOLI_458_PACCOAL, no gene assigned.
- NADPH + O2 + H+ + phaccoa => H2O + NADP + Ring 1,2-epoxyphenylacetyl-CoA in the cytosol. Ring 1,2-phenylacetyl-CoA epoxidase (NADPH), no gene assigned.
- Ring 1,2-epoxyphenylacetyl-CoA <=> 2-oxepin-2(3H)-ylideneacetyl-CoA in the cytosol. Ring 1,2-epoxyphenylacetyl-CoA isomerase (oxepin-CoA forming), no gene assigned.
- 2-oxepin-2(3H)-ylideneacetyl-CoA + 2 H2O + NADP => 3-oxo-5,6-dehydrosuberyl-CoA + NADPH + 2 H+ in the cytosol. Oxepin-CoA hydrolase/ 3-oxo-5,6-dehydrosuberyl-CoA semialdehyde dehydrogenase (NADP+), no gene assigned.
- H2O + 2-hydroxy-6-ketononatrienedioate => H+ + fum + op4en in the cytosol. ijo1366_ECOLI_940_HKNTDH, no gene assigned.
- ATP + thm => ADP + H+ + thmmp in the cytosol. ijo1366_ECOLI_563_TMK, no gene assigned.
- 2 ATP + H+ => PPi + AppppA in the cytosol. Ap4A synthetase, no gene assigned.
- H+ + 5-Formyltetrahydrofolate => H2O + methf in the cytosol. Aminomethyltransferase, no gene assigned.
- H2O + methf <=> H+ + 10-Formyltetrahydrofolate in the cytosol. ijo1366_ECOLI_962_MTHFC, no gene assigned.
- NADH + H+ + mthgxl => NAD + lald-D in the cytosol. ijo1366_ECOLI_889_LALDO2x, no gene assigned.
- ATP + rml => ADP + H+ + rml1p in the cytosol. ijo1366_ECOLI_558_RMK, no gene assigned.
- H2O + NAD + 2-Acetamidofluorene <=> NADH + H+ + N-Hydroxy-2-acetamidofluorene in the cytosol. NADH:N-hydroxy-2-acetamidofluorene N-oxidoreductase, no gene assigned.
- NADH + O2 + H+ + cinnm => NAD + Cis-3-(3-carboxyethenyl)-3,5-cyclohexadiene-1,2-diol in the cytosol. ijo1366_ECOLI_623_CINNDO, no gene assigned.
- FAD + occoa <=> fadh2 + oc2coa in the cytosol. ijo1366_ECOLI_740_ACOAD3f, no gene assigned.
- ATP + L-Aspartate + 5aizc => ADP + Phosphate + H+ + 25aics in the cytosol. ijo1366_ECOLI_262_PRASCS, no gene assigned.
- ipdp + trans,trans,cis-Geranylgeranyl diphosphate <=> PPi + ditrans,dicis-Pentaprenyl diphosphate in the cytosol. trans,trans,cis-geranylgeranyl-diphosphate:isopentenyl-diphosphategeranylgeranylcistransferase, no gene assigned.
- H2O + NAD => AMP + 2 H+ + Nicotinamide ribonucleotide in the cytosol. ijo1366_ECOLI_967_NADDP, no gene assigned.
- NADH + H2O2 + H+ => 2 H2O + NAD in the cytosol. NADH:hydrogen-peroxide oxidoreductase, no gene assigned.
- O2 + mnl <=> H2O2 + man in the cytosol. Mannitol:oxygen oxidoreductase (cyclizing), no gene assigned.
- H2O + ATP <=> NH3 + ITP in the cytosol. ATP aminohydrolase, no gene assigned.
- H2O + ITP => PPi + H+ + imp in the cytosol. ijo1366_ECOLI_949_NTPP9, no gene assigned.
- H2O + NAD + imp => NADH + H+ + xmp in the cytosol. ijo1366_ECOLI_945_IMPD, no gene assigned.
- H2O + imp => Phosphate + ins in the cytosol. ijo1366_ECOLI_944_NTD11, no gene assigned.
- Homocysteine + 5mthf => L-Methionine + H+ + Tetrahydrofolate in the cytosol. ijo1366_ECOLI_274_METS, no gene assigned.
- L-Aspartate + H+ => CO2 + ala-B in the cytosol. ijo1366_ECOLI_440_ASP1DC, no gene assigned.
- 3-phosphoadenylylsulfate + trdrd => Adenosine 3-5-bisphosphate + 2 H+ + Sulfite + trdox in the cytosol. ijo1366_ECOLI_1117_PAPSR, no gene assigned.
- GTP => PPi + 35cgmp in the cytosol. ijo1366_R00434, no gene assigned.
- 2 NADPH + 2 O2 + 2 H+ + L-Tyrosine => 3 H2O + 2 NADP + CO2 + (Z)-4-Hydroxyphenylacetaldehyde-oxime in the cytosol. L-tyrosine,NADPH:oxygen oxidoreductase (N-hydroxylating,decarboxylating), no gene assigned.
- H2O + 2(alpha-D-Mannosyl-6-phosphate)-D-glycerate => glyc-R + man6p in the cytosol. ijo1366_ECOLI_960_MANPGH, no gene assigned.
- ATP + glyc-R => ADP + H+ + 2pg in the cytosol. ijo1366_ECOLI_509_GLYCK2, no gene assigned.
- H2O + 2pg <=> Phosphate + glyc-R in the cytosol. D-Glycerate-2-phosphate phosphohydrolase, no gene assigned.
- ATP + glyc-R => ADP + H+ + 3pg in the cytosol. ijo1366_ECOLI_510_GLYCK, no gene assigned.
- NAD + 3pg => NADH + H+ + 3php in the cytosol. ijo1366_ECOLI_242_PGCD, no gene assigned.
- H2O + ATP => PPi + AMP + H+ in the cytosol. ijo1366_ECOLI_525_NTPP6, no gene assigned.
- H2O + PPi => 2 Phosphate + H+ in the cytosol. ijo1366_ECOLI_1006_PPA, no gene assigned.
- ATP + gdp <=> ADP + GTP in the cytosol. ijo1366_ECOLI_494_NDPK1, no gene assigned.
- glu5sa => H2O + H+ + 1pyr5c in the cytosol. ijo1366_ECOLI_828_G5SADs, no gene assigned.
- Citramalyl-CoA <=> H2O + Itaconyl-CoA in the cytosol. Citramalyl-CoA hydro-lyase, no gene assigned.
- 3 NADH + 5 H+ + no2 => 2 H2O + 3 NAD + NH3 in the cytosol. ijo1366_ECOLI_40_NTRIR2x, no gene assigned.
- ATP + CoA + Arachidonate <=> PPi + AMP + Arachidonyl-CoA in the cytosol. Arachidonate:CoA ligase (AMP-forming), no gene assigned.
- ATP + NAD => NADP + ADP + H+ in the cytosol. ijo1366_ECOLI_541_NADK, no gene assigned.
- H2O + NAD + gcald => NADH + 2 H+ + glyclt in the cytosol. ijo1366_ECOLI_798_GCALDD, no gene assigned.
- L-Threonine <=> D-Threonine in the cytosol. L-Threonine racemase, no gene assigned.
- H2O + O2 + 2,3-diketo-5-methylthio-1-phosphopentane => 2kmb + Phosphate + for + 2 H+ in the cytosol. ECOLI_705_DKMPPD, no gene assigned.
- L-Threonine => 2-Oxobutyrate + NH3 in the cytosol. ijo1366_ECOLI_1153_THRD_L, no gene assigned.
- 2-Oxobutyrate + 2-Hydroxyethyl-ThPP => TPP + 2ahbut in the cytosol. (S)-2-Aceto-2-hydroxybutanoate pyruvate-lyase (carboxylating), no gene assigned.
- dhptd => H2O + 4-hydroxy-5-methyl-3(2H)-furanone in the cytosol. ECOLI_699_DHPTDCs, no gene assigned.
- dtdp4d6dg => dtdp4d6dm in the cytosol. ijo1366_ECOLI_712_TDPDRE, no gene assigned.
- 2 O2 + Menaquinol => 2 H+ + 2 O2- + mql7 in the cytosol. ijo1366_ECOLI_1099_QMO3, no gene assigned.
- L-Aspartate + mql7 => H+ + Menaquinol + iasp in the cytosol. ijo1366_ECOLI_441_ASPO4, no gene assigned.
- H+ + tmao + Menaquinol => H2O + tma + mql7 in the cytosol. ijo1366_ECOLI_886_TMAOR1, no gene assigned.